GDP-glucose biosynthesis in an organism or community that the file does not name
Subsystem of Caccosoma_faecigallinarum_corn_gapFilled_adapted (ParkinsonLab/Chicken_microbiome), a genome-scale metabolic model of an organism or community that the file does not name. It holds 5 reactions and 2 genes.

1. alpha-D-Glucose 1-phosphate 1,6-phosphomutase, EC 5.4.2.2, 2.7.5.1
   Glucose-1-phosphate <-> D-glucose-6-phosphate  (cytosol)
   Genes: k141_112_18612_17185

2. D-Ribose 1,5-phosphomutase, EC 5.4.2.7, 2.7.5.6
   Ribose 1-phosphate <-> ribose-5-phosphate  (cytosol)
   Genes: k141_112_18612_17185 or k141_210_156_1322

3. alpha-D-Hexose 1-phosphate 1,6-phosphomutase, EC 5.4.2.2, 2.7.5.1
   alpha-D-Hexose 1-phosphate <-> alpha-D-Hexose 6-phosphate  (cytosol)
   Genes: k141_112_18612_17185

4. alpha-D-glucose 1,6-phosphomutase, EC 5.4.2.2, 2.7.5.1
   Glucose-1-phosphate <-> beta-D-Glucose 6-phosphate  (cytosol)
   Genes: k141_112_18612_17185

5. D-Ribose 1,5-phosphomutase, EC 5.4.2.7, 2.7.5.6
   Ribose 1-phosphate <-> alpha-D-Ribose 5-phosphate  (cytosol)
   Genes: k141_112_18612_17185 or k141_210_156_1322

Genes: k141_112_18612_17185, k141_210_156_1322